Pathway: Metabolic pathways - Pseudomonas chlororaphis PA23 (part 6 of 11)
KEGG pathway pch01100
Organism: Pseudomonas chlororaphis PA23 (Prokaryotes > Bacteria > other Gammaproteobacteria > Pseudomonas)
Derived from the reference map by orthology, which does not show that the pathway is active here.

Methionine biosynthesis, aspartate => homoserine => methionine (module M00017, partly present)
(4) L-Homoserine <=> O-Succinyl-L-homoserine. Succinyl-CoA + L-Homoserine <=> CoA + O-Succinyl-L-homoserine (R01777, EC 2.3.1.46). Catalysed by homoserine O-acetyltransferase/O-succinyltransferase: metX (EY04_31410).
(5) O-Succinyl-L-homoserine <=> L-Cystathionine. Reaction R03260. No gene is listed for this step.
(6) From the product of step 3: L-Homoserine <=> O-Phospho-L-homoserine. Reaction R01771 (thrH, EY04_29095), as in step 4 of module M00018.
(7) O-Phospho-L-homoserine <=> L-Cystathionine. Reaction R13363. No gene is listed for this step.
(8) L-Cystathionine <=> L-Homocysteine. Reaction R01286. No gene is listed for this step.
(9) L-Homocysteine <=> L-Methionine. 5-Methyltetrahydrofolate + L-Homocysteine <=> Tetrahydrofolate + L-Methionine (R00946, EC 2.1.1.13). Catalysed by 5-methyltetrahydrofolate--homocysteine methyltransferase: EY04_18860. Alternatively: 5-Methyltetrahydropteroyltri-L-glutamate + L-Homocysteine <=> Tetrahydropteroyltri-L-glutamate + L-Methionine (R04405, EC 2.1.1.14). Catalysed by 5-methyltetrahydropteroyltriglutamate--homocysteine methyltransferase: EY04_24930.

C5 isoprenoid biosynthesis, non-mevalonate pathway (module M00096, partly present)
(1) D-Glyceraldehyde 3-phosphate + Pyruvate <=> 1-Deoxy-D-xylulose 5-phosphate. Pyruvate + D-Glyceraldehyde 3-phosphate <=> 1-Deoxy-D-xylulose 5-phosphate + CO2 (R05636, EC 2.2.1.7). Catalysed by 1-deoxy-D-xylulose-5-phosphate synthase: EY04_14515, EY04_28440.
(2) 1-Deoxy-D-xylulose 5-phosphate <=> 2-C-Methyl-D-erythritol 4-phosphate. 2-C-Methyl-D-erythritol 4-phosphate + NADP+ <=> 1-Deoxy-D-xylulose 5-phosphate + NADPH + H+ (R05688, EC 1.1.1.267). Catalysed by 1-deoxy-D-xylulose-5-phosphate reductoisomerase: EY04_05245, EY04_14525.
(3) 2-C-Methyl-D-erythritol 4-phosphate <=> 4-(Cytidine 5'-diphospho)-2-C-methyl-D-erythritol. 2-C-Methyl-D-erythritol 4-phosphate + CTP <=> 4-(Cytidine 5'-diphospho)-2-C-methyl-D-erythritol + Diphosphate (R05633, EC 2.7.7.60). Catalysed by 2-C-methyl-D-erythritol 4-phosphate cytidylyltransferase: ispD (EY04_05325).
(4) 4-(Cytidine 5'-diphospho)-2-C-methyl-D-erythritol <=> 2-Phospho-4-(cytidine 5'-diphospho)-2-C-methyl-D-erythritol. 4-(Cytidine 5'-diphospho)-2-C-methyl-D-erythritol + ATP <=> 2-Phospho-4-(cytidine 5'-diphospho)-2-C-methyl-D-erythritol + ADP (R05634, EC 2.7.1.148). Catalysed by 4-diphosphocytidyl-2-C-methyl-D-erythritol kinase: EY04_26120.
(5) 2-Phospho-4-(cytidine 5'-diphospho)-2-C-methyl-D-erythritol <=> 2-C-Methyl-D-erythritol 2,4-cyclodiphosphate. 2-Phospho-4-(cytidine 5'-diphospho)-2-C-methyl-D-erythritol <=> 2-C-Methyl-D-erythritol 2,4-cyclodiphosphate + CMP (R05637, EC 4.6.1.12). Catalysed by 2-C-methyl-D-erythritol 2,4-cyclodiphosphate synthase: ispF (EY04_05345).
(6) 2-C-Methyl-D-erythritol 2,4-cyclodiphosphate <=> 1-Hydroxy-2-methyl-2-butenyl 4-diphosphate. 2-C-Methyl-D-erythritol 2,4-cyclodiphosphate + 2 Reduced ferredoxin <=> 1-Hydroxy-2-methyl-2-butenyl 4-diphosphate + H2O + 2 Oxidized ferredoxin (R08689, EC 1.17.7.1). Catalysed by (E)-4-hydroxy-3-methylbut-2-enyl-diphosphate synthase: ispG (EY04_14490), EY04_25220. Alternatively: 1-Hydroxy-2-methyl-2-butenyl 4-diphosphate + H2O + Oxidized flavodoxin <=> 2-C-Methyl-D-erythritol 2,4-cyclodiphosphate + Reduced flavodoxin (R10859, EC 1.17.7.3). Catalysed by (E)-4-hydroxy-3-methylbut-2-enyl-diphosphate synthase: ispG, EY04_25220.
(7) 1-Hydroxy-2-methyl-2-butenyl 4-diphosphate <=> Isopentenyl diphosphate. 1-Hydroxy-2-methyl-2-butenyl 4-diphosphate + 2 Reduced ferredoxin + 2 H+ <=> Isopentenyl diphosphate + 2 Oxidized ferredoxin + H2O (R05884, EC 1.17.7.4). Catalysed by 4-hydroxy-3-methylbut-2-en-1-yl diphosphate reductase: EY04_14495, ispH (EY04_27020).
(8) Isopentenyl diphosphate <=> Dimethylallyl diphosphate. Reaction R01123. No gene is listed for this step.

Pimeloyl-ACP biosynthesis, BioC-BioH pathway, malonyl-ACP => pimeloyl-ACP (module M00572, partly present)
(1) Malonyl-[acyl-carrier protein] <=> Malonyl-[acp] methyl ester. S-Adenosyl-L-methionine + Malonyl-[acyl-carrier protein] <=> S-Adenosyl-L-homocysteine + Malonyl-[acp] methyl ester (R09543, EC 2.1.1.197). Catalysed by malonyl-CoA O-methyltransferase: EY04_32140.
(2) Malonyl-[acp] methyl ester <=> 3-Ketoglutaryl-[acp] methyl ester. Malonyl-[acp] methyl ester + Malonyl-[acyl-carrier protein] <=> 3-Ketoglutaryl-[acp] methyl ester + CO2 + Acyl-carrier protein (R10115, EC 2.3.1.179, 2.3.1.41). Catalysed by 3-oxoacyl-[acyl-carrier-protein] synthase I: EY04_01690, EY04_08255, EY04_18315; 3-oxoacyl-[acyl-carrier-protein] synthase II: EY04_01675, EY04_08585, EY04_10035, EY04_25860.
(3) 3-Ketoglutaryl-[acp] methyl ester <=> 3-Hydroxyglutaryl-[acp] methyl ester. 3-Ketoglutaryl-[acp] methyl ester + NADPH + H+ <=> 3-Hydroxyglutaryl-[acp] methyl ester + NADP+ (R10116, EC 1.1.1.100). Catalysed by 3-oxoacyl-[acyl-carrier protein] reductase: EY04_00745, fabG, EY04_08875, EY04_14900, EY04_14940, EY04_15515, EY04_16185, EY04_25830.
(4) 3-Hydroxyglutaryl-[acp] methyl ester <=> Enoylglutaryl-[acp] methyl ester. 3-Hydroxyglutaryl-[acp] methyl ester <=> Enoylglutaryl-[acp] methyl ester + H2O (R10117, EC 4.2.1.59). Catalysed by 3-hydroxyacyl-[acyl-carrier-protein] dehydratase: EY04_05270.
(5) Enoylglutaryl-[acp] methyl ester <=> Glutaryl-[acp] methyl ester. Reaction R10118. No gene is listed for this step.
(6) Glutaryl-[acp] methyl ester <=> 3-Ketopimeloyl-[acp] methyl ester. Glutaryl-[acp] methyl ester + Malonyl-[acyl-carrier protein] <=> 3-Ketopimeloyl-[acp] methyl ester + CO2 + Acyl-carrier protein (R10119, EC 2.3.1.179, 2.3.1.41). Catalysed by 3-oxoacyl-[acyl-carrier-protein] synthase I: EY04_01690, EY04_08255, EY04_18315; 3-oxoacyl-[acyl-carrier-protein] synthase II: EY04_01675, EY04_08585, EY04_10035, EY04_25860.
(7) 3-Ketopimeloyl-[acp] methyl ester <=> 3-Hydroxypimeloyl-[acp] methyl ester. 3-Ketopimeloyl-[acp] methyl ester + NADPH + H+ <=> 3-Hydroxypimeloyl-[acp] methyl ester + NADP+ (R10120, EC 1.1.1.100). Catalysed by 3-oxoacyl-[acyl-carrier protein] reductase: EY04_00745, fabG, EY04_08875, EY04_14900, EY04_14940, EY04_15515, EY04_16185, EY04_25830.
(8) 3-Hydroxypimeloyl-[acp] methyl ester <=> Enoylpimeloyl-[acp] methyl ester. 3-Hydroxypimeloyl-[acp] methyl ester <=> Enoylpimeloyl-[acp] methyl ester + H2O (R10121, EC 4.2.1.59). Catalysed by 3-hydroxyacyl-[acyl-carrier-protein] dehydratase: EY04_05270.
(9) Enoylpimeloyl-[acp] methyl ester <=> Pimeloyl-[acyl-carrier protein] methyl ester. Reaction R10122. No gene is listed for this step.
(10) Pimeloyl-[acyl-carrier protein] methyl ester <=> Pimeloyl-[acyl-carrier protein]. Pimeloyl-[acyl-carrier protein] methyl ester + H2O <=> Pimeloyl-[acyl-carrier protein] + Methanol (R09725, EC 3.1.1.85). Catalysed by pimeloyl-[acyl-carrier protein] methyl ester esterase: EY04_32135.

Methionine salvage pathway (module M00034, partly present)
(1) L-Methionine <=> S-Adenosyl-L-methionine. Reaction R00177 (EY04_31685), as in step 1 of module M00035.
(2) S-Adenosyl-L-methionine <=> S-Adenosylmethioninamine. Reaction R00178. No gene is listed for this step.
(3) S-Adenosylmethioninamine <=> 5'-Methylthioadenosine. Reaction R01920. No gene is listed for this step.
(4) 5'-Methylthioadenosine <=> 5-Methylthio-D-ribose. Reaction R01401. No gene is listed for this step.
(5) 5-Methylthio-D-ribose <=> S-Methyl-5-thio-D-ribose 1-phosphate. Reaction R04143. No gene is listed for this step.
Alternative to steps 4-5: 5'-Methylthioadenosine <=> S-Methyl-5-thio-D-ribose 1-phosphate. 5'-Methylthioadenosine + Orthophosphate <=> Adenine + S-Methyl-5-thio-D-ribose 1-phosphate (R01402, EC 2.4.2.28). Catalysed by purine-nucleoside/S-methyl-5'-thioadenosine phosphorylase / adenosine deaminase: EY04_26345, EY04_26955.
(6) S-Methyl-5-thio-D-ribose 1-phosphate <=> S-Methyl-5-thio-D-ribulose 1-phosphate (R04420, EC 5.3.1.23). Catalysed by methylthioribose-1-phosphate isomerase: EY04_21895.
(7) S-Methyl-5-thio-D-ribulose 1-phosphate <=> 2,3-Diketo-5-methylthiopentyl-1-phosphate. S-Methyl-5-thio-D-ribulose 1-phosphate <=> 2,3-Diketo-5-methylthiopentyl-1-phosphate + H2O (R07392, EC 4.2.1.109). Catalysed by methylthioribulose-1-phosphate dehydratase: EY04_22060.
(8) 2,3-Diketo-5-methylthiopentyl-1-phosphate <=> 2-Hydroxy-3-keto-5-methylthiopentenyl-1-phosphate. Reaction R07393. No gene is listed for this step.
(9) 2-Hydroxy-3-keto-5-methylthiopentenyl-1-phosphate <=> 1,2-Dihydroxy-5-(methylthio)pent-1-en-3-one. Reaction R07394. No gene is listed for this step.
Alternative to steps 8-9: 2,3-Diketo-5-methylthiopentyl-1-phosphate <=> 1,2-Dihydroxy-5-(methylthio)pent-1-en-3-one. 2,3-Diketo-5-methylthiopentyl-1-phosphate + H2O <=> 1,2-Dihydroxy-5-(methylthio)pent-1-en-3-one + Orthophosphate (R07395, EC 3.1.3.77). Catalysed by enolase-phosphatase E1: EY04_22050.
(10) 1,2-Dihydroxy-5-(methylthio)pent-1-en-3-one <=> 4-Methylthio-2-oxobutanoic acid. 1,2-Dihydroxy-5-(methylthio)pent-1-en-3-one + Oxygen <=> 4-Methylthio-2-oxobutanoic acid + Formate (R07364, EC 1.13.11.54). Catalysed by 1,2-dihydroxy-3-keto-5-methylthiopentene dioxygenase: EY04_22055.
(11) 4-Methylthio-2-oxobutanoic acid <=> L-Methionine. 4-Methylthio-2-oxobutanoic acid + L-Glutamate <=> L-Methionine + 2-Oxoglutarate (R07396, EC 2.6.1.57). Catalysed by aromatic-amino-acid transaminase: EY04_09595.

Lysine degradation, bacteria, L-lysine => D-lysine => succinate (module M00960, partly present)
(1) L-Lysine <=> D-Lysine (R00460, EC 5.1.1.10). Catalysed by amino-acid racemase: EY04_13445.
(2) D-Lysine <=> 6-Amino-2-oxohexanoate. Reaction R13034. No gene is listed for this step.
(3) 6-Amino-2-oxohexanoate <=> Delta1-Piperideine-2-carboxylate. 6-Amino-2-oxohexanoate <=> Delta1-Piperideine-2-carboxylate + H2O (R04175). Non-enzymatic.
(4) Delta1-Piperideine-2-carboxylate <=> L-Pipecolate. L-Pipecolate + NADP+ <=> Delta1-Piperideine-2-carboxylate + NADPH + H+ (R02203, EC 1.5.1.1, 1.5.1.21). Catalysed by delta1-piperideine-2-carboxylate reductase: EY04_06365, EY04_13730; 1-piperideine-2-carboxylate/1-pyrroline-2-carboxylate reductase [NAD(P)H]: EY04_18125.
(5) L-Pipecolate <=> (S)-2,3,4,5-Tetrahydropyridine-2-carboxylate. (S)-2,3,4,5-Tetrahydropyridine-2-carboxylate <=> L-Pipecolate (R08414). Catalysed by L-pipecolate oxidase: EY04_02325.
(6) (S)-2,3,4,5-Tetrahydropyridine-2-carboxylate <=> L-2-Aminoadipate 6-semialdehyde. Reaction R02317. No gene is listed for this step.
(7) L-2-Aminoadipate 6-semialdehyde <=> L-2-Aminoadipate (R13037). Catalysed by L-aminoadipate-semialdehyde dehydrogenase: EY04_02320.
(8) L-2-Aminoadipate <=> 2-Oxoadipate. L-2-Aminoadipate + 2-Oxoglutarate <=> 2-Oxoadipate + L-Glutamate (R01939, EC 2.6.1.39). Catalysed by 2-aminoadipate transaminase: EY04_22120; 2-aminoadipate transaminase: EY04_25395.
(9) 2-Oxoadipate <=> (R)-2-Hydroxyglutarate. 2-Oxoadipate + Oxygen <=> (R)-2-Hydroxyglutarate + CO2 (R13011, EC 1.13.11.93). Catalysed by 2-oxoadipate dioxygenase/decarboxylase: EY04_10245.
(10) (R)-2-Hydroxyglutarate <=> 2-Oxoglutarate (R13036, EC 1.1.-.-). Catalysed by (R)-2-hydroxyglutarate dehydrogenase: EY04_15610.
(11) 2-Oxoglutarate <=> Succinate. Reaction R12216. No gene is listed for this step.

Thiamine biosynthesis, prokaryotes, AIR (+ DXP/glycine) => TMP/TPP (module M00895, partly present)
(1) Sulfur-carrier protein <=> Adenylyl-[sulfur-carrier protein]. Reaction R07459. No gene is listed for this step.
(2) Adenylyl-[sulfur-carrier protein] <=> Thiocarboxy-[sulfur-carrier protein]. [Enzyme]-S-sulfanylcysteine + Adenylyl-[sulfur-carrier protein] + Reduced acceptor <=> AMP + Thiocarboxy-[sulfur-carrier protein] + [Enzyme]-cysteine + Acceptor (R07461, EC 2.8.1.4). Catalysed by tRNA uracil 4-sulfurtransferase: EY04_01305.
(3) New starting compound: Glycine <=> Iminoglycine. Glycine + Oxygen <=> Iminoglycine + Hydrogen peroxide (R07463, EC 1.4.3.19). Catalysed by glycine oxidase: EY04_26980.
(4) 1-Deoxy-D-xylulose 5-phosphate + Iminoglycine + Thiocarboxy-[sulfur-carrier protein] <=> 2-[(2R,5Z)-2-Carboxy-4-methylthiazol-5(2H)-ylidene]ethyl phosphate. 1-Deoxy-D-xylulose 5-phosphate + Iminoglycine + Thiocarboxy-[sulfur-carrier protein] <=> 2-[(2R,5Z)-2-Carboxy-4-methylthiazol-5(2H)-ylidene]ethyl phosphate + Sulfur-carrier protein + 2 H2O (R10247, EC 2.8.1.10). Catalysed by thiazole synthase: EY04_31370.
(5) 2-[(2R,5Z)-2-Carboxy-4-methylthiazol-5(2H)-ylidene]ethyl phosphate <=> 2-(2-Carboxy-4-methylthiazol-5-yl)ethyl phosphate. Reaction R09977. No gene is listed for this step.
(6) New starting compound: Aminoimidazole ribotide <=> 4-Amino-2-methyl-5-(phosphooxymethyl)pyrimidine. Aminoimidazole ribotide + S-Adenosyl-L-methionine <=> 4-Amino-2-methyl-5-(phosphooxymethyl)pyrimidine + 5'-Deoxyadenosine + L-Methionine + Formate + CO (R03472, EC 4.1.99.17). Catalysed by phosphomethylpyrimidine synthase: EY04_02010.
(7) 4-Amino-2-methyl-5-(phosphooxymethyl)pyrimidine <=> 4-Amino-5-hydroxymethyl-2-methylpyrimidine diphosphate. ATP + 4-Amino-2-methyl-5-(phosphooxymethyl)pyrimidine <=> ADP + 4-Amino-5-hydroxymethyl-2-methylpyrimidine diphosphate (R04509, EC 2.7.4.7). Catalysed by hydroxymethylpyrimidine/phosphomethylpyrimidine kinase: EY04_28060.
(8) 4-Amino-5-hydroxymethyl-2-methylpyrimidine diphosphate + 2-(2-Carboxy-4-methylthiazol-5-yl)ethyl phosphate <=> Thiamin monophosphate. 4-Amino-5-hydroxymethyl-2-methylpyrimidine diphosphate + 2-(2-Carboxy-4-methylthiazol-5-yl)ethyl phosphate <=> Thiamin monophosphate + Diphosphate + CO2 (R10712, EC 2.5.1.3). Catalysed by thiamine-phosphate pyrophosphorylase: EY04_28065.
(9) Thiamin monophosphate <=> Thiamin diphosphate. ATP + Thiamin monophosphate <=> ADP + Thiamin diphosphate (R00617, EC 2.7.4.16). Catalysed by thiamine-monophosphate kinase: EY04_28475.

De novo pyrimidine biosynthesis, glutamine (+ PRPP) => UMP (module M00051, partly present)
(1) L-Glutamine <=> Carbamoyl phosphate. 2 ATP + L-Glutamine + HCO3- + H2O <=> 2 ADP + Orthophosphate + L-Glutamate + Carbamoyl phosphate (R00575, EC 6.3.5.5). Catalysed by carbamoyl-phosphate synthase large subunit: carB (EY04_03505); carbamoyl-phosphate synthase small subunit: EY04_03500.
(2) Carbamoyl phosphate <=> N-Carbamoyl-L-aspartate. Carbamoyl phosphate + L-Aspartate <=> Orthophosphate + N-Carbamoyl-L-aspartate (R01397, EC 2.1.3.2). Catalysed by aspartate carbamoyltransferase catalytic subunit: pyrB (EY04_31455).
(3) N-Carbamoyl-L-aspartate <=> (S)-Dihydroorotate. (S)-Dihydroorotate + H2O <=> N-Carbamoyl-L-aspartate (R01993, EC 3.5.2.3). Catalysed by dihydroorotase: EY04_24755, EY04_29760, EY04_31450.
(4) (S)-Dihydroorotate <=> Orotate. (S)-Dihydroorotate + Quinone <=> Orotate + Hydroquinone (R01868, EC 1.3.5.2). Catalysed by dihydroorotate dehydrogenase: EY04_09040.
(5) Orotate + 5-Phospho-alpha-D-ribose 1-diphosphate <=> Orotidine 5'-phosphate. Orotidine 5'-phosphate + Diphosphate <=> Orotate + 5-Phospho-alpha-D-ribose 1-diphosphate (R01870, EC 2.4.2.10). Catalysed by orotate phosphoribosyltransferase: pyrE (EY04_30345).
(6) Orotidine 5'-phosphate <=> UMP. Orotidine 5'-phosphate <=> UMP + CO2 (R00965, EC 4.1.1.23). Catalysed by orotidine-5'-phosphate decarboxylase: EY04_08340.

Pyocyanine biosynthesis, chorismate => pyocyanine (module M00835, partly present)
(1) Chorismate <=> 2-Amino-2-deoxyisochorismate. 2-Amino-2-deoxyisochorismate + L-Glutamate <=> Chorismate + L-Glutamine (R08956, EC 2.6.1.86). Catalysed by 2-amino-4-deoxychorismate synthase: EY04_26290.
(2) 2-Amino-2-deoxyisochorismate <=> (5S,6S)-6-Amino-5-hydroxycyclohexa-1,3-diene-1-carboxylate. 2-Amino-2-deoxyisochorismate + H2O <=> (5S,6S)-6-Amino-5-hydroxycyclohexa-1,3-diene-1-carboxylate + Pyruvate (R11463, EC 3.3.2.15). Catalysed by trans-2,3-dihydro-3-hydroxyanthranilic acid synthase: EY04_26285.
(3) (5S,6S)-6-Amino-5-hydroxycyclohexa-1,3-diene-1-carboxylate <=> (1R,6S)-6-Amino-5-oxocyclohex-2-ene-1-carboxylate (R09707, EC 5.3.3.17). Catalysed by trans-2,3-dihydro-3-hydroxyanthranilate isomerase: EY04_26295.
(4) (1R,6S)-6-Amino-5-oxocyclohex-2-ene-1-carboxylate <=> (1R,5aS,6R)-4a-Hydroxy-1,4,4a,5,5a,6,9,10a-octahydrophenazine-1,6-dicarboxylate. 2 (1R,6S)-6-Amino-5-oxocyclohex-2-ene-1-carboxylate <=> (1R,5aS,6R)-4a-Hydroxy-1,4,4a,5,5a,6,9,10a-octahydrophenazine-1,6-dicarboxylate + H2O (R11568). Catalysed by phenazine biosynthesis protein: EY04_26270, EY04_26275.
(5) (1R,5aS,6R)-4a-Hydroxy-1,4,4a,5,5a,6,9,10a-octahydrophenazine-1,6-dicarboxylate <=> (1R,6R)-1,4,5,5a,6,9-Hexahydrophenazine-1,6-dicarboxylate. (1R,5aS,6R)-4a-Hydroxy-1,4,4a,5,5a,6,9,10a-octahydrophenazine-1,6-dicarboxylate <=> (1R,6R)-1,4,5,5a,6,9-Hexahydrophenazine-1,6-dicarboxylate + H2O (R11569). Catalysed by phenazine biosynthesis protein: EY04_26270, EY04_26275.
(6) (1R,6R)-1,4,5,5a,6,9-Hexahydrophenazine-1,6-dicarboxylate <=> (1R,10aS)-1,4,10,10a-Tetrahydrophenazine-1-carboxylate. (1R,6R)-1,4,5,5a,6,9-Hexahydrophenazine-1,6-dicarboxylate + Oxygen <=> (1R,10aS)-1,4,10,10a-Tetrahydrophenazine-1-carboxylate + Hydrogen peroxide + CO2 (R11570). Non-enzymatic.
(7) (1R,10aS)-1,4,10,10a-Tetrahydrophenazine-1-carboxylate <=> (10aS)-10,10a-Dihydrophenazine-1-carboxylate. (1R,10aS)-1,4,10,10a-Tetrahydrophenazine-1-carboxylate + Oxygen <=> (10aS)-10,10a-Dihydrophenazine-1-carboxylate + Hydrogen peroxide (R11491, EC 1.10.3.16). Catalysed by dihydrophenazinedicarboxylate synthase: EY04_26300.
(8) (10aS)-10,10a-Dihydrophenazine-1-carboxylate <=> 5,10-Dihydrophenazine-1-carboxylate (R11576). Non-enzymatic.
(9) 5,10-Dihydrophenazine-1-carboxylate <=> Phenazine-1-carboxylate. 5,10-Dihydrophenazine-1-carboxylate + Oxygen <=> Phenazine-1-carboxylate + Hydrogen peroxide (R11577). Non-enzymatic.
(10) Phenazine-1-carboxylate <=> 5-Methylphenazine-1-carboxylate. Reaction R11533. No gene is listed for this step.
(11) 5-Methylphenazine-1-carboxylate <=> Pyocyanine. Reaction R11346. No gene is listed for this step.

NAD biosynthesis, tryptophan => quinolinate => NAD (module M00912, partly present)
(1) L-Tryptophan <=> L-Formylkynurenine. L-Tryptophan + Oxygen <=> L-Formylkynurenine (R00678, EC 1.13.11.11). Catalysed by tryptophan 2,3-dioxygenase: EY04_03145.
(2) L-Formylkynurenine <=> L-Kynurenine. L-Formylkynurenine + H2O <=> Formate + L-Kynurenine (R01959, EC 3.5.1.9). Catalysed by arylformamidase: EY04_03140.
(3) L-Kynurenine <=> 3-Hydroxy-L-kynurenine. Reaction R01960. No gene is listed for this step.
(4) 3-Hydroxy-L-kynurenine <=> 3-Hydroxyanthranilate. 3-Hydroxy-L-kynurenine + H2O <=> 3-Hydroxyanthranilate + L-Alanine (R02668, EC 3.7.1.3). Catalysed by kynureninase: EY04_03180.
(5) 3-Hydroxyanthranilate <=> 2-Amino-3-carboxymuconate semialdehyde. Reaction R02665. No gene is listed for this step.
(6) 2-Amino-3-carboxymuconate semialdehyde <=> Quinolinate. Quinolinate + H2O <=> 2-Amino-3-carboxymuconate semialdehyde (R04293). Non-enzymatic.
(7) Quinolinate <=> Nicotinate D-ribonucleotide. Reaction R03348 (EY04_03615), as in step 3 of module M00115.
(8) Nicotinate D-ribonucleotide <=> Deamino-NAD+. Reaction R03005 (EY04_28200), as in step 4 of module M00115.
(9) Deamino-NAD+ <=> NAD+. Reaction R00189 (nadE), as in step 5 of module M00115.

Formaldehyde assimilation, serine pathway (module M00346, partly present)
(1) Glycine <=> L-Serine. Reaction R00945 (glyA), as in step 4 of module M00975.
(2) L-Serine <=> Hydroxypyruvate. Reaction R00588. No gene is listed for this step.
(3) Hydroxypyruvate <=> D-Glycerate. D-Glycerate + NAD+ <=> Hydroxypyruvate + NADH + H+ (R01388, EC 1.1.1.29, 1.1.1.81). Catalysed by glycerate dehydrogenase: EY04_25945; glyoxylate/hydroxypyruvate/2-ketogluconate reductase: EY04_04370; glyoxylate/hydroxypyruvate reductase: EY04_15850, EY04_21000.
(4) D-Glycerate <=> 2-Phospho-D-glycerate. D-Glycerate + ATP <=> 2-Phospho-D-glycerate + ADP (R08572, EC 2.7.1.165). Catalysed by glycerate 2-kinase: EY04_16770; glycerate 2-kinase: EY04_07995.
(5) 2-Phospho-D-glycerate <=> Phosphoenolpyruvate. Reaction R00658 (eno), as in step 2 of module M00003.
(6) Phosphoenolpyruvate <=> Oxaloacetate. Reaction R00345 (EY04_05070), as in step 3 of module M00173.
(7) Oxaloacetate <=> (S)-Malate. Reaction R00342. No gene is listed for this step.
(8) (S)-Malate <=> L-Malyl-CoA. Reaction R01256. No gene is listed for this step.
(9) L-Malyl-CoA <=> Glyoxylate. Reaction R00473. No gene is listed for this step.
(10) Glyoxylate <=> Glycine. Reaction R00588. No gene is listed for this step.

Glyoxylate cycle (module M00012, partly present)
(1) Acetyl-CoA + Oxaloacetate <=> Citrate. Reaction R00351 (gltA, EY04_08935), as in step 1 of module M00009.
(2) Citrate <=> cis-Aconitate. Reaction R01325 (EY04_12080, EY04_09290), as in step 2 of module M00009.
(3) cis-Aconitate <=> Isocitrate. Reaction R01900 (EY04_12080, EY04_09290), as in step 2 of module M00009.
(4) Isocitrate <=> Glyoxylate. Isocitrate <=> Succinate + Glyoxylate (R00479, EC 4.1.3.1). Catalysed by isocitrate/methylisocitrate lyase: EY04_19520.
(5) Acetyl-CoA + Glyoxylate <=> (S)-Malate. (S)-Malate + CoA <=> Acetyl-CoA + H2O + Glyoxylate (R00472, EC 2.3.3.9). Catalysed by malate synthase: EY04_32090.
(6) (S)-Malate <=> Oxaloacetate. Reaction R00342. No gene is listed for this step.

Purine degradation, xanthine => urea (module M00546, partly present)
(1) Xanthine <=> Urate. Reaction R02103 (EY04_12515, EY04_12510, EY04_09090, EY04_09085, EY04_12505), as in step 7 of module M00958.
(2) Urate <=> 5-Hydroxyisourate. Reaction R02106 or R09514. No gene is listed for this step.
(3) 5-Hydroxyisourate <=> 5-Hydroxy-2-oxo-4-ureido-2,5-dihydro-1H-imidazole-5-carboxylate. 5-Hydroxyisourate + H2O <=> 5-Hydroxy-2-oxo-4-ureido-2,5-dihydro-1H-imidazole-5-carboxylate (R06601, EC 3.5.2.17). Catalysed by 5-hydroxyisourate hydrolase: EY04_22140.
(4) 5-Hydroxy-2-oxo-4-ureido-2,5-dihydro-1H-imidazole-5-carboxylate <=> (S)-Allantoin. 5-Hydroxy-2-oxo-4-ureido-2,5-dihydro-1H-imidazole-5-carboxylate <=> (S)-Allantoin + CO2 (R06604, EC 4.1.1.97). Catalysed by 2-oxo-4-hydroxy-4-carboxy-5-ureidoimidazoline decarboxylase: EY04_22150.
(5) (S)-Allantoin <=> Allantoate. (S)-Allantoin + H2O <=> Allantoate (R02425, EC 3.5.2.5). Catalysed by allantoinase: EY04_22145.
(6) Allantoate <=> Urea. Allantoate + H2O <=> (S)-Ureidoglycolate + Urea (R02422, EC 3.5.3.4). Catalysed by allantoicase: EY04_22155.

Trehalose biosynthesis, D-glucose-1P => trehalose (module M00565, partly present)
(1) D-Glucose 1-phosphate <=> ADP-glucose. Reaction R00948. No gene is listed for this step.
(2) ADP-glucose <=> Amylose. ADP-glucose + Amylose <=> ADP + Amylose (R02421, EC 2.4.1.21). Catalysed by starch synthase: EY04_13640.
(3) Amylose <=> Starch (R02110, EC 2.4.1.18). Catalysed by 1,4-alpha-glucan branching enzyme: EY04_13565.
(4) Starch <=> Maltodextrin. Starch + n H2O <=> (n+1) Maltodextrin (R11261, EC 3.2.1.68). Catalysed by isoamylase: EY04_13615.
(5) Maltodextrin <=> 1-alpha-D-[(1->4)-alpha-D-Glucosyl](n-1)-alpha-D-glucopyranoside (R01824, EC 5.4.99.15). Catalysed by (1->4)-alpha-D-glucan 1-alpha-D-glucosylmutase: EY04_13625.
(6) 1-alpha-D-[(1->4)-alpha-D-Glucosyl](n-1)-alpha-D-glucopyranoside <=> alpha,alpha-Trehalose. 1-alpha-D-[(1->4)-alpha-D-Glucosyl](n-1)-alpha-D-glucopyranoside + H2O <=> alpha,alpha-Trehalose + Maltodextrin (R11256, EC 3.2.1.141). Catalysed by maltooligosyltrehalose trehalohydrolase: EY04_13635.

ADP-LDmanHep biosynthesis, sedoheptulose-7P => ADP-LDmanHep (module M00064, partly present)
(1) Sedoheptulose 7-phosphate <=> D-glycero-beta-D-manno-Heptose 7-phosphate (R05645, EC 5.3.1.28). Catalysed by D-sedoheptulose 7-phosphate isomerase: EY04_25720.
(2) D-glycero-beta-D-manno-Heptose 7-phosphate <=> D-glycero-beta-D-manno-Heptose 1,7-bisphosphate. ATP + D-glycero-beta-D-manno-Heptose 7-phosphate <=> ADP + D-glycero-beta-D-manno-Heptose 1,7-bisphosphate (R05646, EC 2.7.1.167). Catalysed by D-beta-D-heptose 7-phosphate kinase / D-beta-D-heptose 1-phosphate adenosyltransferase: EY04_01970.
(3) D-glycero-beta-D-manno-Heptose 1,7-bisphosphate <=> D-glycero-beta-D-manno-Heptose 1-phosphate. D-glycero-beta-D-manno-Heptose 1,7-bisphosphate + H2O <=> D-glycero-beta-D-manno-Heptose 1-phosphate + Orthophosphate (R05647, EC 3.1.3.82). Catalysed by D-glycero-D-manno-heptose 1,7-bisphosphate phosphatase: EY04_29430.
(4) D-glycero-beta-D-manno-Heptose 1-phosphate <=> ADP-D-glycero-beta-D-manno-heptose. ATP + D-glycero-beta-D-manno-Heptose 1-phosphate <=> Diphosphate + ADP-D-glycero-beta-D-manno-heptose (R05644, EC 2.7.7.70). Catalysed by D-beta-D-heptose 7-phosphate kinase / D-beta-D-heptose 1-phosphate adenosyltransferase: EY04_01970.
(5) ADP-D-glycero-beta-D-manno-heptose <=> ADP-L-glycero-beta-D-manno-heptose. Reaction R05176. No gene is listed for this step.

Denitrification, nitrate => nitrogen (module M00529, partly present)
(1) Nitrate <=> Nitrite. Reaction R00798 (narZ, narH, EY04_09005, EY04_17645), as in step 1 of module M00531.
(2) Nitrite <=> Nitric oxide. Nitric oxide + H2O + Ferricytochrome c <=> Nitrite + Ferrocytochrome c + H+ (R00783, EC 1.7.2.1). Catalysed by nitrite reductase (NO-forming): EY04_28425. Alternatively: Nitric oxide + H2O + Oxidized azurin <=> Nitrite + Reduced azurin + H+ (R00785, EC 1.7.2.1). Catalysed by nitrite reductase (NO-forming): EY04_28425.
(3) Nitric oxide <=> Nitrous oxide. 2 Nitric oxide + 2 Ferrocytochrome c + 2 H+ <=> Nitrous oxide + 2 Ferricytochrome c + H2O (R00294, EC 1.7.2.5). Catalysed by nitric oxide reductase subunit C: EY04_17765; nitric oxide reductase subunit B: EY04_17760.
(4) Nitrous oxide <=> Nitrogen. Reaction R02804. No gene is listed for this step.

CDP-Abe biosynthesis, Glc-1P => CDP-Abe (module M01030, partly present)
(1) D-Glucose 1-phosphate <=> CDP-glucose. CTP + D-Glucose 1-phosphate <=> Diphosphate + CDP-glucose (R00956, EC 2.7.7.33). Catalysed by glucose-1-phosphate cytidylyltransferase: EY04_07610.
(2) CDP-glucose <=> CDP-4-dehydro-6-deoxy-D-glucose. CDP-glucose <=> CDP-4-dehydro-6-deoxy-D-glucose + H2O (R02426, EC 4.2.1.45). Catalysed by CDP-glucose 4,6-dehydratase: EY04_07615.
(3) CDP-4-dehydro-6-deoxy-D-glucose <=> CDP-4-dehydro-3,6-dideoxy-D-glucose. CDP-4-dehydro-3,6-dideoxy-D-glucose + NAD+ + H2O <=> CDP-4-dehydro-6-deoxy-D-glucose + NADH + H+ (R03391, EC 1.17.1.1). Catalysed by CDP-4-dehydro-6-deoxyglucose reductase, E3: EY04_30810. Alternatively: CDP-4-dehydro-3,6-dideoxy-D-glucose + NADP+ + H2O <=> CDP-4-dehydro-6-deoxy-D-glucose + NADPH + H+ (R03392, EC 1.17.1.1). Catalysed by CDP-4-dehydro-6-deoxyglucose reductase, E3: EY04_30810.
(4) CDP-4-dehydro-3,6-dideoxy-D-glucose <=> CDP-abequose. Reaction R08711. No gene is listed for this step.

GABA (gamma-Aminobutyrate) shunt (module M00027, partly present)
(1) L-Glutamate <=> 4-Aminobutanoate. Reaction R00261. No gene is listed for this step.
(2) 4-Aminobutanoate <=> Succinate semialdehyde. 4-Aminobutanoate + 2-Oxoglutarate <=> Succinate semialdehyde + L-Glutamate (R01648, EC 2.6.1.19). Catalysed by 4-aminobutyrate aminotransferase / (S)-3-amino-2-methylpropionate transaminase / 5-aminovalerate transaminase: EY04_15845, EY04_24895; 5-aminovalerate/4-aminobutyrate aminotransferase: EY04_00415.
(3) Succinate semialdehyde <=> Succinate. Succinate semialdehyde + NAD+ + H2O <=> Succinate + NADH + H+ (R00713, EC 1.2.1.16, 1.2.1.24). Catalysed by succinate-semialdehyde dehydrogenase / glutarate-semialdehyde dehydrogenase: gabD; succinate-semialdehyde dehydrogenase: EY04_15560. Alternatively: Succinate semialdehyde + NADP+ + H2O <=> Succinate + NADPH + H+ (R00714, EC 1.2.1.16, 1.2.1.79). Catalysed by succinate-semialdehyde dehydrogenase / glutarate-semialdehyde dehydrogenase: gabD; succinate-semialdehyde dehydrogenase: EY04_15560.

C10-C20 isoprenoid biosynthesis, bacteria (module M00364, partly present)
(1) Dimethylallyl diphosphate + Isopentenyl diphosphate <=> Geranyl diphosphate. Dimethylallyl diphosphate + Isopentenyl diphosphate <=> Diphosphate + Geranyl diphosphate (R01658, EC 2.5.1.1). Catalysed by farnesyl diphosphate synthase: EY04_14520; geranylgeranyl diphosphate synthase, type II: EY04_28435.
(2) Geranyl diphosphate + Isopentenyl diphosphate <=> trans,trans-Farnesyl diphosphate. Geranyl diphosphate + Isopentenyl diphosphate <=> Diphosphate + trans,trans-Farnesyl diphosphate (R02003, EC 2.5.1.10). Catalysed by farnesyl diphosphate synthase: EY04_14520; geranylgeranyl diphosphate synthase, type II: EY04_28435.
